L-isoleucine biosynthesis II in an organism or community that the file does not name
Subsystem of C_comes_ATCC27758 (cumbof/muODE), a genome-scale metabolic model of an organism or community that the file does not name. It holds 17 reactions and 7 genes.

1. (2R,3S)-3-methylmalate:NAD+ oxidoreductase, EC 1.1.1.85
   NAD + D-erythro-3-Methylmalate -> CO2 + NADH + 2-Oxobutyrate  (cytosol)
   Genes: NZ_DS499538_1_7

2. (S)-2-Aceto-2-hydroxybutanoate pyruvate-lyase (carboxylating), EC 2.2.1.6
   2-Hydroxyethyl-ThPP + 2-Oxobutyrate <-> TPP + 2-Aceto-2-hydroxybutanoate  (cytosol)
   Genes: NZ_DS499538_1_13 or NZ_DS499548_1_28

3. pyruvate:thiamin diphosphate acetaldehydetransferase (decarboxylating), EC 2.2.1.6
   Pyruvate + H+ + TPP -> CO2 + 2-Hydroxyethyl-ThPP  (cytosol)
   Genes: NZ_DS499538_1_13 or NZ_DS499548_1_28

4. 2-Acetolactate pyruvate-lyase (carboxylating), EC 2.2.1.6
   ALCTT + TPP <-> Pyruvate + 2-Hydroxyethyl-ThPP  (cytosol)
   Genes: NZ_DS499538_1_13 or NZ_DS499548_1_28

5. pyruvate:pyruvate acetaldehydetransferase (decarboxylating), EC 2.2.1.6
   2 Pyruvate + H+ -> CO2 + ALCTT  (cytosol)
   Genes: NZ_DS499538_1_13 or NZ_DS499548_1_28

6. pyruvate:2-oxobutanoate acetaldehydetransferase (decarboxylating), EC 2.2.1.6
   Pyruvate + H+ + 2-Oxobutyrate -> CO2 + 2-Aceto-2-hydroxybutanoate  (cytosol)
   Genes: NZ_DS499538_1_13 or NZ_DS499548_1_28

7. ketol-acid reductoisomerase (2-Acetolactate), EC 1.1.1.86
   H+ + NADPH + 2-Aceto-2-hydroxybutanoate <-> NADP + 2,3-Dihydroxy-3-methylvalerate  (cytosol)
   Genes: NZ_DS499548_1_30

8. (R)-2,3-Dihydroxy-3-methylpentanoate hydro-lyase, EC 4.2.1.9
   2,3-Dihydroxy-3-methylvalerate -> H2O + 3MOP  (cytosol)
   Genes: NZ_DS499516_1_219

9. L-Isoleucine:2-oxoglutarate aminotransferase, EC 2.6.1.42
   2-Oxoglutarate + L-Isoleucine <-> L-Glutamate + 3MOP  (cytosol)
   Genes: NZ_DS499545_1_27

10. L-Leucine:2-oxoglutarate aminotransferase, EC 2.6.1.42
   2-Oxoglutarate + L-Leucine <-> L-Glutamate + 4MOP  (cytosol)
   Genes: NZ_DS499545_1_27

11. L-Valine:2-oxoglutarate aminotransferase, EC 2.6.1.42
   2-Oxoglutarate + L-Valine <-> L-Glutamate + 3-Methyl-2-oxobutanoate  (cytosol)
   Genes: NZ_DS499545_1_27

12. dihydroxy-acid dehydratase (2,3-dihydroxy-3-methylpentanoate), EC 4.2.1.9
   2,3-Dihydroxy-3-methylvalerate -> H2O + (R)-2-Oxo-3-methylpentanoate  (cytosol)
   Genes: NZ_DS499516_1_219

13. pyruvate:pyruvate acetaldehydetransferase (decarboxylating), EC 2.2.1.6
   2 Pyruvate + H+ -> CO2 + (2S)-2-hydroxy-2-methyl-3-oxobutanoate  (cytosol)
   Genes: NZ_DS499538_1_13 or NZ_DS499548_1_28

14. (S)-2-Acetolactate pyruvate-lyase (carboxylating), EC 2.2.1.6
   TPP + (2S)-2-hydroxy-2-methyl-3-oxobutanoate <-> Pyruvate + 2-Hydroxyethyl-ThPP  (cytosol)
   Genes: NZ_DS499538_1_13 or NZ_DS499548_1_28

15. 2,3-Dihydroxy-3-methylbutanoate hydro-lyase, EC 4.2.1.9
   2,3-Dihydroxy-isovalerate -> H2O + 3-Methyl-2-oxobutanoate  (cytosol)
   Genes: NZ_DS499516_1_219

16. (R)-2-Methylmalate hydro-lyase, EC 4.2.1.35
   D-Citramalate <-> H2O + Citraconate  (cytosol)
   Genes: NZ_DS499538_1_11

17. (R)-2,3-Dihydroxy-3-methylbutanoate hydro-lyase, EC 4.2.1.9
   (2R)-2,3-dihydroxy-3-methylbutanoate -> H2O + 3-Methyl-2-oxobutanoate  (cytosol)
   Genes: NZ_DS499516_1_219